Cardiolipin Biosynthesis CL(16:0/18:1(9Z)/18:3(9Z,12Z,15Z)/22:0) (SMP0098491, PW099514)

Organism: Drosophila melanogaster
Category: Metabolite Pathway / Metabolic

Reactions
1. NADH + Dihydroxyacetone phosphate + Hydrogen Ion => NAD + Glycerol 3-phosphate; catalysed by Glycerol-3-phosphate dehydrogenase [NAD(+)], cytoplasmic (Gpdh)
2. Palmityl-CoA + Glycerol 3-phosphate => Coenzyme A + LPA(16:0/0:0); catalysed by BcDNA.GH07066 (mino)
3. Oleoyl-CoA + LPA(16:0/0:0) => Coenzyme A + PA(16:0/18:1(9Z)); catalysed by 1-acyl-sn-glycerol-3-phosphate acyltransferase (Agpat1)
4. Transport: PA(16:0/18:1(9Z)) [Mitochondrial Outer Membrane] => PA(16:0/18:1(9Z)) [Mitochondrial Inner Membrane]
5. PA(16:0/18:1(9Z)) + Cytidine triphosphate => CDP-DG(16:0/18:1(9Z)) + Pyrophosphate; catalysed by Phosphatidate cytidylyltransferase (CdsA-RA); EC 2.7.7.41
6. CDP-DG(16:0/18:1(9Z)) + Glycerol 3-phosphate => Cytidine monophosphate + PGP(16:0/18:1(9Z)); catalysed by CDP-diacylglycerol--glycerol-3-phosphate 3-phosphatidyltransferase (PL D); EC 2.7.8.5
7. Water + PGP(16:0/18:1(9Z)) => PG(16:0/18:1(9Z)) + Phosphate; catalysed by Phosphatidylglycerophosphatase and protein-tyrosine phosphatase 1 (PTPMT1)
8. CDP-DG(18:3(9Z,12Z,15Z)/22:0) + PG(16:0/18:1(9Z)) => Cytidine monophosphate + CL(16:0/18:1(9Z)/18:3(9Z,12Z,15Z)/22:0); catalysed by Probable cardiolipin synthase (CMP-forming) (CLS)

Linked pathways
Glycolysis via Dihydroxyacetone phosphate

Proteins
Phosphatidate cytidylyltransferase (CdsA-RA, B6IDT4); BcDNA.GH07066 (mino, Q9Y137); 1-acyl-sn-glycerol-3-phosphate acyltransferase (Agpat1, Q9VYJ4); Glycerol-3-phosphate dehydrogenase [NAD(+)], cytoplasmic (Gpdh, Q9VML0); CDP-diacylglycerol--glycerol-3-phosphate 3-phosphatidyltransferase (PL D, Q9VE36); Phosphatidylglycerophosphatase and protein-tyrosine phosphatase 1 (PTPMT1, Q9VCI6); Probable cardiolipin synthase (CMP-forming) (CLS, Q9VBN4)

Metabolites
CDP-DG(16:0/18:1(9Z)); CDP-DG(18:3(9Z,12Z,15Z)/22:0); CL(16:0/18:1(9Z)/18:3(9Z,12Z,15Z)/22:0); Coenzyme A; Cytidine monophosphate; Cytidine triphosphate; Dihydroxyacetone phosphate; Glycerol 3-phosphate; Hydrogen Ion; LPA(16:0/0:0); NAD; NADH; Oleoyl-CoA; PA(16:0/18:1(9Z)); PG(16:0/18:1(9Z)); PGP(16:0/18:1(9Z)); Palmityl-CoA; Phosphate; Pyrophosphate; Water

Description
Cardiolipin (CL) is an important component of the inner mitochondrial membrane where it constitutes about 20% of the total lipid composition. It is essential for the optimal function of numerous enzymes that are involved in mitochondrial energy metabolism (Wikipedia). Cardiolipin biosynthesis occurs mainly in the mitochondria, but there also exists an alternative synthesis route for CDP-diacylglycerol that takes place in the endoplasmic reticulum. This second route may supplement this pathway. All membrane-localized enzymes are coloured dark green in the image. First, dihydroxyacetone phosphate (or glycerone phosphate) from glycolysis is used by the cytosolic enzyme glycerol-3-phosphate dehydrogenase [NAD(+)] to synthesize sn-glycerol 3-phosphate. Second, the mitochondrial outer membrane enzyme glycerol-3-phosphate acyltransferase esterifies an acyl-group to the sn-1 position of sn-glycerol 3-phosphate to form 1-acyl-sn-glycerol 3-phosphate (lysophosphatidic acid or LPA). Third, the enzyme 1-acyl-sn-glycerol-3-phosphate acyltransferase converts LPA into phosphatidic acid (PA or 1,2-diacyl-sn-glycerol 3-phosphate) by esterifying an acyl-group to the sn-2 position of the glycerol backbone. PA is then transferred to the inner mitochondrial membrane to continue cardiolipin synthesis. Fourth, magnesium-dependent phosphatidate cytidylyltransferase catalyzes the conversion of PA into CDP-diacylglycerol. Fifth, CDP-diacylglycerol--glycerol-3-phosphate 3-phosphatidyltransferase synthesizes phosphatidylglycerophosphate (PGP). Sixth, phosphatidylglycerophosphatase and protein-tyrosine phosphatase dephosphorylates PGP to form phosphatidylglycerol (PG). Last, cardiolipin synthase catalyzes the synthesis of cardiolipin by transferring a phosphatidyl group from a second CDP-diacylglycerol to PG. It requires a divalent metal cation cofactor.

References
PMID 21676256, PMID 22409430, PMID 21985965, PMID 10731132, PMID 12537568, PMID 12537572